One subsystem of cglutamicum_growth_product_cost (HamedRst/GEM-engine), a genome-scale metabolic model of Corynebacterium glutamicum ATCC 13032: 15 reactions and 13 genes.

reaction | equation | compartment | EC | gene rule | PMID
4-amino-4-deoxychorismate synthase | L-Glutamine + Chorismate => L-Glutamate + 4-amino-4-deoxychorismate | cytosol | 2.6.1.85 | lcl_NC_006958_1_prot_WP_011265665_1_967 | -
4-aminobenzoate synthase | 4-amino-4-deoxychorismate => Pyruvate + H+ + 4-Aminobenzoate | cytosol | 4.1.3.38 | lcl_NC_006958_1_prot_WP_011015228_1_2459 | -
Dihydropteroate synthase | 4-Aminobenzoate + 6-hydroxymethyl-dihydropterin pyrophosphate => Dihydropteroate + Diphosphate | cytosol | 2.5.1.15 | lcl_NC_006958_1_prot_WP_003853803_1_2569 or lcl_NC_006958_1_prot_WP_003855021_1_1078 | -
Dihydrofolate synthase | L-Glutamate + Dihydropteroate + ATP => 7,8-Dihydrofolate + ADP + H+ + Phosphate | cytosol | 6.3.2.12, 6.3.2.17 | lcl_NC_006958_1_prot_WP_011265933_1_2258 | -
Dihydrofolate reductase | 7,8-Dihydrofolate + H+ + NADPH <=> 5,6,7,8-Tetrahydrofolate + NADP+ | cytosol | 1.5.1.3 | lcl_NC_006958_1_prot_WP_011013924_1_819 | -
Dihydropteroate synthase | 4-Aminobenzoate + 2 Amino 4 hydroxy 6 hydroxymethyl 7 8 dihydropteridine diphosphate => Dihydropteroate + Diphosphate | cytosol | 2.5.1.15 | lcl_NC_006958_1_prot_WP_003853803_1_2569 or lcl_NC_006958_1_prot_WP_003855021_1_1078 | -
Alkaline phosphatase | Dihydroxyacetone phosphate + H2O => Dihydroxyacetone + Phosphate | cytosol | 3.1.3.1, 3.1.3.2, 3.1.3.- | lcl_NC_006958_1_prot_WP_011015136_1_2334 | -
Dihydroxy-acid dehydratase (2,3-dihydroxy-3-methylbutanoate) | (R)-2,3-Dihydroxy-3-methylbutanoate => 3-Methyl-2-oxobutanoate + H2O | cytosol | 4.2.1.9 | lcl_NC_006958_1_prot_WP_003854128_1_1231 or lcl_NC_006958_1_prot_WP_051090343_1_452 | -
Dihydroxy-acid dehydratase (2,3-dihydroxy-3-methylpentanoate) | (R)-2,3-Dihydroxy-3-methylpentanoate => (S)-3-Methyl-2-oxopentanoate + H2O | cytosol | 4.2.1.9 | lcl_NC_006958_1_prot_WP_003854128_1_1231 or lcl_NC_006958_1_prot_WP_051090343_1_452 | -
Folate reductase | Folate + NADPH + H+ => 7,8-Dihydrofolate + NADP+ | cytosol | 1.5.1.3 | lcl_NC_006958_1_prot_WP_011013924_1_819 | -
GTP cyclohydrolase I | GTP + H2O => 2-Amino-4-hydroxy-6-(erythro-1,2,3-trihydroxypropyl)dihydropteridine triphosphate + Formate + H+ | cytosol | 3.5.4.16 | lcl_NC_006958_1_prot_WP_011015316_1_2570 | -
Alkaline phosphatase  Dihydroneopterin | 2-Amino-4-hydroxy-6-(erythro-1,2,3-trihydroxypropyl)dihydropteridine triphosphate + 3 H2O => Dihydroneopterin + 2 H+ + 3 Phosphate | cytosol | 3.1.3.1 | lcl_NC_006958_1_prot_WP_011015136_1_2334 | -
Dihydroneopterin aldolase reversible | Dihydroneopterin <=> 6-hydroxymethyl dihydropterin + Glycolaldehyde | cytosol | 4.1.2.25 | lcl_NC_006958_1_prot_WP_003853806_1_2568 | -
GTP cyclohydrolase II | GTP + 3 H2O => 2 5 Diamino 6 hydroxy 4 5 phosphoribosylamino pyrimidine + 2 H+ + Diphosphate + Formate | cytosol | - | lcl_NC_006958_1_prot_WP_003856016_1_1550 | -
2-amino-4-hydroxy-6-hydroxymethyldihydropteridine diphosphokinase | ATP + 2 Amino 4 hydroxy 6 hydroxymethyl 7 8 dihydropteridine => AMP + H+ + 2 Amino 4 hydroxy 6 hydroxymethyl 7 8 dihydropteridine diphosphate | cytosol | - | lcl_NC_006958_1_prot_WP_011015314_1_2567 | -

Subsystem: G cgb00790